Biosynthesis of secondary metabolites - Histoplasma mississippiense (part 2 of 3)
KEGG pathway aje01110
Organism: Histoplasma mississippiense (Eukaryotes > Fungi > Ascomycetes > Eurotiomycetes)
Derived from the reference map by orthology, which does not show that the pathway is active here.

Pantothenate biosynthesis, valine/L-aspartate => pantothenate (module M00119, partly present):
(5) (R)-Pantoate + beta-Alanine <=> Pantothenate. ATP + (R)-Pantoate + beta-Alanine <=> AMP + Diphosphate + Pantothenate (R02473, EC 6.3.2.1). Catalysed by pantoate--beta-alanine ligase: HCAG_00921.

Leucine biosynthesis, 2-oxoisovalerate => 2-oxoisocaproate (module M00432, partly present):
(1) 3-Methyl-2-oxobutanoic acid + Acetyl-CoA <=> alpha-Isopropylmalate. Reaction R01213. No gene is listed for this step.
(2) alpha-Isopropylmalate <=> (2R,3S)-3-Isopropylmalate. alpha-Isopropylmalate <=> 2-Isopropylmaleate + H2O (R03968, EC 4.2.1.33). Catalysed by 3-isopropylmalate dehydratase: HCAG_07104. Then: (2R,3S)-3-Isopropylmalate <=> 2-Isopropylmaleate + H2O (R04001, EC 4.2.1.33). Catalysed by 3-isopropylmalate dehydratase: HCAG_07104.
(3) (2R,3S)-3-Isopropylmalate => 4-Methyl-2-oxopentanoate. (2R,3S)-3-Isopropylmalate + NAD+ <=> (2S)-2-Isopropyl-3-oxosuccinate + NADH + H+ (R04426, EC 1.1.1.85). Catalysed by 3-isopropylmalate dehydrogenase: HCAG_02260, HCAG_07634. Then: 4-Methyl-2-oxopentanoate + CO2 <=> (2S)-2-Isopropyl-3-oxosuccinate (R01652). Non-enzymatic.

Fusarinine C biosynthesis, ornithine => fusarinine C (module M01071, partly present):
(1) (R)-Mevalonate <=> Mevalonyl-CoA (R13751). Catalysed by mevalonyl-CoA ligase: HCAG_08321.
(2) Mevalonyl-CoA => Anhydromevalonyl-CoA. Reaction R13752. No gene is listed for this step.
(3) New starting compound: L-Ornithine => N5-Hydroxy-L-ornithine. L-Ornithine + NADH + H+ + Oxygen <=> N5-Hydroxy-L-ornithine + NAD+ + H2O (R10790, EC 1.14.13.196). Catalysed by L-ornithine N5-monooxygenase: HCAG_08320. Alternatively: L-Ornithine + NADPH + H+ + Oxygen <=> N5-Hydroxy-L-ornithine + NADP+ + H2O (R10789, EC 1.14.13.195, 1.14.13.196). Catalysed by L-ornithine N5-monooxygenase: HCAG_08320.
(4) Anhydromevalonyl-CoA + N5-Hydroxy-L-ornithine => N5-Anhydromevalonyl-N5-hydroxy-L-ornithine. N5-Hydroxy-L-ornithine + Anhydromevalonyl-CoA <=> N5-Anhydromevalonyl-N5-hydroxy-L-ornithine + CoA (R13753, EC 2.3.1.-). Catalysed by N5-hydroxy-L-ornithine N5-transacylase: HCAG_08322.
(5) N5-Anhydromevalonyl-N5-hydroxy-L-ornithine => Fusarinine C. 3 N5-Anhydromevalonyl-N5-hydroxy-L-ornithine <=> Fusarinine C (R13754). Catalysed by fusarinine C synthase: HCAG_08316.

Neurosporaxanthin biosynthesis, fungi, lycopene => neurosporaxanthin (module M01042, partly present):
(1) Lycopene <=> 3,4-Dehydrolycopene. Reaction R07518. No gene is listed for this step.
(2) 3,4-Dehydrolycopene <=> Torulene. Reaction R10508. No gene is listed for this step.
(3) Torulene <=> 4'-Apo-beta,psi-caroten-4'-al. Torulene + Oxygen <=> 4'-Apo-beta,psi-caroten-4'-al + 3-Methyl-2-butenal (R09782, EC 1.13.11.59). Catalysed by torulene dioxygenase: HCAG_02156.
(4) 4'-Apo-beta,psi-caroten-4'-al <=> Neurosporaxanthin. 4'-Apo-beta,psi-caroten-4'-al + NAD+ + H2O <=> Neurosporaxanthin + NADH + H+ (R09783, EC 1.2.1.82). Catalysed by beta-apo-4'-carotenal oxygenase: HCAG_07063.

Further reactions:
* Cycloartenol <=> 24-Methylidenecycloartanol. Cycloartenol + S-Adenosyl-L-methionine <=> 24-Methylidenecycloartanol + S-Adenosyl-L-homocysteine (R07481, EC 2.1.1.41). Catalysed by sterol 24-C-methyltransferase: HCAG_07564.
* Obtusifoliol <=> 4alpha-Methyl-5alpha-ergosta-8,14,24(28)-trien-3beta-ol. Obtusifoliol + 3 [Reduced NADPH---hemoprotein reductase] + 3 Oxygen <=> 4alpha-Methyl-5alpha-ergosta-8,14,24(28)-trien-3beta-ol + Formate + 3 [Oxidized NADPH---hemoprotein reductase] + 4 H2O (R05731, EC 1.14.14.154). Catalysed by sterol 14alpha-demethylase: HCAG_04048, HCAG_04481.
* 4alpha-Methylfecosterol <=> 24-Methylenelophenol (R07484, EC 5.3.3.5). Catalysed by cholestenol Delta-isomerase: HCAG_06820.
* Delta7-Avenasterol <=> 5-Dehydroavenasterol. Delta7-Avenasterol + 2 Ferrocytochrome b5 + Oxygen + 2 H+ <=> 5-Dehydroavenasterol + 2 Ferricytochrome b5 + 2 H2O (R07486, EC 1.14.19.20). Catalysed by Delta7-sterol 5-desaturase: HCAG_06888.
* 5-Dehydroavenasterol <=> Isofucosterol (R07487, EC 1.3.1.21). Catalysed by 7-dehydrocholesterol reductase: HCAG_02739.
* Isofucosterol <=> beta-Sitosterol. Isofucosterol + NADPH + H+ <=> beta-Sitosterol + NADP+ (R07488, EC 1.3.1.-). Catalysed by Delta24-sterol reductase: HCAG_06436.
* 5-Dehydroepisterol <=> 24-Methylenecholesterol (R07492, EC 1.3.1.21). Catalysed by 7-dehydrocholesterol reductase: HCAG_02739.
* 24-Methylenecholesterol <=> Campesterol. 24-Methylenecholesterol + NADPH + H+ <=> Campesterol + NADP+ (R07493, EC 1.3.1.-). Catalysed by Delta24-sterol reductase: HCAG_06436.
* 3-Oxo-OPC8-CoA <=> OPC6-CoA. OPC6-CoA + Acetyl-CoA <=> CoA + 3-Oxo-OPC8-CoA (R07891, EC 2.3.1.16). Catalysed by acetyl-CoA acyltransferase 1: HCAG_00780, HCAG_01596, HCAG_07123, HCAG_08114.
* 3-Oxo-OPC6-CoA <=> OPC4-CoA. OPC4-CoA + Acetyl-CoA <=> CoA + 3-Oxo-OPC6-CoA (R07895, EC 2.3.1.16). Catalysed by acetyl-CoA acyltransferase 1: HCAG_00780, HCAG_01596, HCAG_07123, HCAG_08114.
* 3-Oxo-OPC4-CoA <=> (+)-7-Isojasmonic acid CoA. (+)-7-Isojasmonic acid CoA + Acetyl-CoA <=> CoA + 3-Oxo-OPC4-CoA (R07899, EC 2.3.1.16). Catalysed by acetyl-CoA acyltransferase 1: HCAG_00780, HCAG_01596, HCAG_07123, HCAG_08114.
* 4-Coumarate <=> p-Coumaroyl-CoA. ATP + 4-Coumarate + CoA <=> AMP + Diphosphate + p-Coumaroyl-CoA (R01616, EC 6.2.1.12). Catalysed by 4-coumarate--CoA ligase: HCAG_01263.
* 2-Methoxy-6-all-trans-polyprenyl-1,4-benzoquinol <=> 5-Methoxy-2-methyl-3-(all-trans-polyprenyl)benzene-1,4-diol. S-Adenosyl-L-methionine + 2-Methoxy-6-all-trans-polyprenyl-1,4-benzoquinol <=> S-Adenosyl-L-homocysteine + 5-Methoxy-2-methyl-3-(all-trans-polyprenyl)benzene-1,4-diol (R09737, EC 2.1.1.201). Catalysed by 2-methoxy-6-polyprenyl-1,4-benzoquinol methylase: HCAG_05752.
* D-Fructose 6-phosphate <=> D-Mannose 6-phosphate. D-Mannose 6-phosphate <=> D-Fructose 6-phosphate (R00772, EC 5.3.1.8). Catalysed by mannose-6-phosphate isomerase: HCAG_08436.
* D-Mannose 6-phosphate <=> D-Mannose 1-phosphate (R01818, EC 5.4.2.8). Catalysed by phosphomannomutase: HCAG_04139.
* D-Mannose 1-phosphate <=> GDP-mannose. GTP + D-Mannose 1-phosphate <=> Diphosphate + GDP-mannose (R00885, EC 2.7.7.13). Catalysed by mannose-1-phosphate guanylyltransferase: HCAG_01552, HCAG_05711.
* Glycine <=> 5-Aminolevulinate. Succinyl-CoA + Glycine <=> 5-Aminolevulinate + CoA + CO2 (R00830, EC 2.3.1.37). Catalysed by 5-aminolevulinate synthase: HCAG_01937.
* L-Methionine <=> S-Adenosyl-L-methionine. Orthophosphate + Diphosphate + S-Adenosyl-L-methionine <=> ATP + L-Methionine + H2O (R00177, EC 2.5.1.6). Catalysed by S-adenosylmethionine synthetase: HCAG_00397, HCAG_03428.
* L-Tryptophan <=> Tryptamine. L-Tryptophan <=> Tryptamine + CO2 (R00685, EC 4.1.1.105, 4.1.1.28). Catalysed by aromatic-L-amino-acid/L-tryptophan decarboxylase: HCAG_07576.
* Amylose <=> Starch (R02110, EC 2.4.1.18). Catalysed by 1,4-alpha-glucan branching enzyme: HCAG_06953.
* L-Arogenate <=> L-Phenylalanine. L-Arogenate <=> L-Phenylalanine + H2O + CO2 (R00691, EC 4.2.1.51). Catalysed by prephenate dehydratase: HCAG_03050.
* O-Acetyl-L-serine + Hydrogen sulfide <=> L-Cysteine. O-Acetyl-L-serine + Hydrogen sulfide <=> L-Cysteine + Acetate (R00897, EC 2.5.1.47). Catalysed by cysteine synthase: HCAG_00386, HCAG_02799; O-acetylhomoserine/O-acetylserine sulfhydrylase: HCAG_07004.
* 3-Dehydroshikimate <=> 3,4-Dihydroxybenzoate. 3-Dehydroshikimate <=> 3,4-Dihydroxybenzoate + H2O (R01627, EC 4.2.1.118). Catalysed by 3-dehydroshikimate dehydratase: HCAG_06386.
* L-Histidine => Hercynine. L-Histidine + 3 S-Adenosyl-L-methionine + H+ <=> Hercynine + 3 S-Adenosyl-L-homocysteine (R01169, EC 2.1.1.44). Catalysed by L-histidine Nalpha-methyltransferase / hercynylcysteine S-oxide synthase: HCAG_01026.
* N5-Acetyl-N5-hydroxy-L-ornithine => Ferricrocin. 3 N5-Acetyl-N5-hydroxy-L-ornithine + 2 Glycine + L-Serine <=> Ferricrocin (R13750). Catalysed by ferricrocin synthase: HCAG_07428.
* 24-Methylenecholesterol <=> 24-epi-Campesterol. 24-Methylenecholesterol + NADPH + H+ <=> 24-epi-Campesterol + NADP+ (R11096, EC 1.3.1.-). Catalysed by Delta24-sterol reductase: HCAG_06436.
* trans,trans-Farnesyl diphosphate <=> ditrans,polycis-Polyprenyl diphosphate. trans,trans-Farnesyl diphosphate + n Isopentenyl diphosphate <=> ditrans,polycis-Polyprenyl diphosphate + n Diphosphate (R05556, EC 2.5.1.87). Catalysed by ditrans,polycis-polyprenyl diphosphate synthase: HCAG_01574; dehydrodolichyl diphosphate syntase complex subunit NUS1: HCAG_01904.
* trans,trans-Farnesyl diphosphate <=> all-trans-Hexaprenyl diphosphate. trans,trans-Farnesyl diphosphate + 3 Isopentenyl diphosphate <=> all-trans-Hexaprenyl diphosphate + 3 Diphosphate (R09245, EC 2.5.1.83). Catalysed by hexaprenyl diphosphate synthase: HCAG_01245.
* trans,trans-Farnesyl diphosphate <=> S-Farnesyl protein. trans,trans-Farnesyl diphosphate + Protein-cysteine <=> S-Farnesyl protein + Diphosphate (R09844, EC 2.5.1.58). Catalysed by protein farnesyltransferase subunit beta: HCAG_06093; protein farnesyltransferase/geranylgeranyltransferase type-1 subunit alpha: HCAG_04241.
* S-Farnesyl protein <=> Protein C-terminal S-farnesyl-L-cysteine. S-Farnesyl protein + H2O <=> Protein C-terminal S-farnesyl-L-cysteine + Peptide (R09845, EC 3.4.24.84). Catalysed by STE24 endopeptidase: HCAG_04210; intramembrane prenyl-peptidase: HCAG_06839.
* Farnesylcysteine <=> 2-trans,6-trans-Farnesal. Farnesylcysteine + Oxygen + H2O <=> 2-trans,6-trans-Farnesal + L-Cysteine + Hydrogen peroxide (R09562, EC 1.8.3.5, 1.8.3.6). Catalysed by prenylcysteine oxidase / farnesylcysteine lyase: HCAG_05398.
* Lanosterol <=> 4,4-Dimethyl-5alpha-cholesta-8,14,24-trien-3beta-ol. Lanosterol + 6 Reduced ferredoxin + 6 H+ + 3 Oxygen <=> 4,4-Dimethyl-5alpha-cholesta-8,14,24-trien-3beta-ol + Formate + 6 Oxidized ferredoxin + 4 H2O (R12323, EC 1.14.15.36). Catalysed by sterol 14alpha-demethylase: HCAG_04048, HCAG_04481.
* Zymosterol <=> 5alpha-Cholest-8-en-3beta-ol. Zymosterol + NADPH + H+ <=> 5alpha-Cholest-8-en-3beta-ol + NADP+ (R07498, EC 1.3.1.72). Catalysed by Delta24-sterol reductase: HCAG_06436.
* Acyl-carrier protein + Malonyl-CoA <=> Malonyl-[acyl-carrier protein]. Malonyl-CoA + Acyl-carrier protein <=> CoA + Malonyl-[acyl-carrier protein] (R01626, EC 2.3.1.39). Catalysed by [acyl-carrier-protein] S-malonyltransferase: HCAG_08926.
* Acetyl-CoA + Oxaloacetate <=> Citrate. ATP + Citrate + CoA <=> ADP + Orthophosphate + Acetyl-CoA + Oxaloacetate (R00352, EC 2.3.3.8). Catalysed by ATP citrate (pro-S)-lyase: HCAG_04933, HCAG_04934.
* Acetaldehyde <=> Acetate. Acetaldehyde + NAD+ + H2O <=> Acetate + NADH + H+ (R00710, EC 1.2.1.3). Catalysed by aldehyde dehydrogenase (NAD+): HCAG_06205, HCAG_08367.
* Acetate <=> Acetyl-CoA. ATP + Acetate + CoA <=> AMP + Diphosphate + Acetyl-CoA (R00235, EC 6.2.1.1). Catalysed by acetyl-CoA synthetase: HCAG_01606.
* Propanoyl-CoA + Acetyl-CoA <=> 2-Methylacetoacetyl-CoA. Propanoyl-CoA + Acetyl-CoA <=> CoA + 2-Methylacetoacetyl-CoA (R00927, EC 2.3.1.16). Catalysed by acetyl-CoA acyltransferase 1: HCAG_00780, HCAG_01596, HCAG_07123, HCAG_08114.
* cis-beta-D-Glucosyl-2-hydroxycinnamate <=> cis-2-Hydroxycinnamate. cis-beta-D-Glucosyl-2-hydroxycinnamate + H2O <=> cis-2-Hydroxycinnamate + D-Glucose (R04998, EC 3.2.1.21). Catalysed by beta-glucosidase: HCAG_00193, HCAG_05085, HCAG_05769.
* trans-Cinnamate <=> Cinnamoyl-CoA. ATP + trans-Cinnamate + CoA <=> AMP + Diphosphate + Cinnamoyl-CoA (R02255, EC 6.2.1.12). Catalysed by 4-coumarate--CoA ligase: HCAG_01263.
* Very-long-chain acyl-CoA + Malonyl-CoA <=> Very-long-chain 3-oxoacyl-CoA. Very-long-chain acyl-CoA + Malonyl-CoA <=> Very-long-chain 3-oxoacyl-CoA + CO2 + CoA (R10825, EC 2.3.1.199). Catalysed by fatty acid elongase 3: HCAG_00436.
* Malonyl-CoA <=> Dodecanoyl-[acyl-carrier protein]. Malonyl-CoA + Acetyl-CoA <=> Dodecanoyl-[acyl-carrier protein] (R11671). Catalysed by 3-oxoacyl-[acyl-carrier protein] reductase: HCAG_00118; [acyl-carrier-protein] S-malonyltransferase: HCAG_08926.
* L-Aspartate <=> Oxaloacetate. L-Aspartate + 2-Oxoglutarate <=> Oxaloacetate + L-Glutamate (R00355, EC 2.6.1.1). Catalysed by aspartate aminotransferase, cytoplasmic: HCAG_03751, HCAG_08678; aspartate aminotransferase, mitochondrial: HCAG_06102.
* Oxaloacetate <=> Phosphoenolpyruvate. ATP + Oxaloacetate <=> ADP + Phosphoenolpyruvate + CO2 (R00341, EC 4.1.1.49). Catalysed by phosphoenolpyruvate carboxykinase (ATP): HCAG_05681.
* Pyruvate <=> Phosphoenolpyruvate. ATP + Pyruvate <=> ADP + Phosphoenolpyruvate (R00200, EC 2.7.1.40). Catalysed by pyruvate kinase: HCAG_07781.
* Pyruvate <=> Acetyl-CoA. Pyruvate + CoA + NAD+ <=> Acetyl-CoA + CO2 + NADH + H+ (R00209, EC 1.2.1.104). Catalysed by pyruvate dehydrogenase E1 component subunit alpha: HCAG_01360; pyruvate dehydrogenase E1 component subunit beta: HCAG_07619; dihydrolipoyl dehydrogenase: HCAG_08825; pyruvate dehydrogenase E2 component (dihydrolipoyllysine-residue acetyltransferase): HCAG_03972.
* Caffeate <=> Caffeoyl-CoA. ATP + Caffeate + CoA <=> AMP + Diphosphate + Caffeoyl-CoA (R01943, EC 6.2.1.12). Catalysed by 4-coumarate--CoA ligase: HCAG_01263.
* Ferulate <=> Feruloyl-CoA. ATP + Ferulate + CoA <=> AMP + Diphosphate + Feruloyl-CoA (R02194, EC 6.2.1.12). Catalysed by 4-coumarate--CoA ligase: HCAG_01263.
* Sinapate <=> Sinapoyl-CoA. ATP + Sinapate + CoA <=> AMP + Diphosphate + Sinapoyl-CoA (R02221, EC 6.2.1.12). Catalysed by 4-coumarate--CoA ligase: HCAG_01263.
* 5-Hydroxyferulic acid <=> 5-Hydroxyferuloyl-CoA. 5-Hydroxyferulic acid + CoA + ATP <=> 5-Hydroxyferuloyl-CoA + AMP + Diphosphate (R06583, EC 6.2.1.12). Catalysed by 4-coumarate--CoA ligase: HCAG_01263.
* 3,4-Dihydroxy-L-phenylalanine <=> Dopamine. 3,4-Dihydroxy-L-phenylalanine <=> Dopamine + CO2 (R02080, EC 4.1.1.28). Catalysed by aromatic-L-amino-acid/L-tryptophan decarboxylase: HCAG_07576.
* Dopamine <=> 3,4-Dihydroxyphenylacetaldehyde. Dopamine + H2O + Oxygen <=> 3,4-Dihydroxyphenylacetaldehyde + Ammonia + Hydrogen peroxide (R04300, EC 1.4.3.21). Catalysed by primary-amine oxidase: HCAG_01864, HCAG_07191, HCAG_07301, HCAG_07466.
* L-Tyrosine <=> 3,4-Dihydroxy-L-phenylalanine. L-Tyrosine + Oxygen <=> 3,4-Dihydroxy-L-phenylalanine + H2O (R00731, EC 1.14.18.1). Catalysed by tyrosinase: HCAG_00691, HCAG_03668, HCAG_04262, HCAG_04336, HCAG_05196, HCAG_06499, HCAG_07859.
* L-Tyrosine <=> 3-(4-Hydroxyphenyl)pyruvate. L-Tyrosine + 2-Oxoglutarate <=> 3-(4-Hydroxyphenyl)pyruvate + L-Glutamate (R00734, EC 2.6.1.1, 2.6.1.5, 2.6.1.57, 2.6.1.9). Catalysed by histidinol-phosphate aminotransferase: HCAG_06729; aromatic amino acid aminotransferase I / 2-aminoadipate transaminase: HCAG_04617; aspartate aminotransferase, cytoplasmic: HCAG_03751, HCAG_08678; aspartate aminotransferase, mitochondrial: HCAG_06102.
* L-Tyrosine <=> Tyramine. L-Tyrosine <=> Tyramine + CO2 (R00736, EC 4.1.1.28). Catalysed by aromatic-L-amino-acid/L-tryptophan decarboxylase: HCAG_07576.
* Tyramine <=> Dopamine. Tyramine + Oxygen + NADH + H+ <=> Dopamine + NAD+ + H2O (R02383, EC 1.14.18.1). Catalysed by tyrosinase: HCAG_00691, HCAG_03668, HCAG_04262, HCAG_04336, HCAG_05196, HCAG_06499, HCAG_07859.
* Geranylgeranyl diphosphate <=> all-trans-Hexaprenyl diphosphate. Geranylgeranyl diphosphate + 2 Isopentenyl diphosphate <=> all-trans-Hexaprenyl diphosphate + 2 Diphosphate (R09246, EC 2.5.1.82). Catalysed by hexaprenyl diphosphate synthase: HCAG_01245.
* Menaquinone <=> Menaquinol. Menaquinone + H+ + NADH <=> Menaquinol + NAD+ (R02964, EC 1.6.5.2). Catalysed by NAD(P)H dehydrogenase (quinone): HCAG_04745.
* Phylloquinol <=> Phylloquinone. Phylloquinone + NADH + H+ <=> Phylloquinol + NAD+ (R03816, EC 1.6.5.2). Catalysed by NAD(P)H dehydrogenase (quinone): HCAG_04745.
* 2-Oxoglutarate <=> (R)-2-Hydroxybutane-1,2,4-tricarboxylate. Acetyl-CoA + H2O + 2-Oxoglutarate <=> (R)-2-Hydroxybutane-1,2,4-tricarboxylate + CoA (R00271, EC 2.3.3.14). Catalysed by homocitrate synthase: HCAG_06098.
* 2-Oxoglutarate <=> Succinyl-CoA. 2-Oxoglutarate + CoA + NAD+ <=> Succinyl-CoA + CO2 + NADH + H+ (R08549, EC 1.2.1.105). Catalysed by 2-oxoglutarate dehydrogenase E1 component: HCAG_01535; dihydrolipoyl dehydrogenase: HCAG_08825; 2-oxoglutarate dehydrogenase E2 component (dihydrolipoamide succinyltransferase): HCAG_03522.
* L-Glutamate <=> L-Glutamyl 5-phosphate. ATP + L-Glutamate <=> ADP + L-Glutamyl 5-phosphate (R00239, EC 2.7.2.11). Catalysed by glutamate 5-kinase: HCAG_07435.
* L-Glutamate <=> N-Acetyl-L-glutamate. Acetyl-CoA + L-Glutamate <=> CoA + N-Acetyl-L-glutamate (R00259, EC 2.3.1.1). Catalysed by amino-acid N-acetyltransferase: HCAG_07135; glutamate N-acetyltransferase / amino-acid N-acetyltransferase: HCAG_02997.
* N-Acetyl-L-glutamate <=> N-Acetyl-L-glutamate 5-phosphate. ATP + N-Acetyl-L-glutamate <=> ADP + N-Acetyl-L-glutamate 5-phosphate (R02649, EC 2.7.2.8). Catalysed by N-acetyl-gamma-glutamyl-phosphate reductase / acetylglutamate kinase: HCAG_05073.
* Coproporphyrinogen III <=> Coproporphyrin III. Coproporphyrinogen III + 3 Oxygen <=> Coproporphyrin III + 3 Hydrogen peroxide (R04178, EC 1.3.3.15). Catalysed by protoporphyrinogen/coproporphyrinogen III oxidase: HCAG_05923.
* Heme O <=> Heme A. Heme O + H2O + 2 Acceptor <=> Heme A + 2 Reduced acceptor (R07412, EC 1.17.99.9). Catalysed by heme a synthase: HCAG_05715.
* 3-Phospho-D-glycerate <=> 3-Phospho-D-glyceroyl phosphate. ATP + 3-Phospho-D-glycerate <=> ADP + 3-Phospho-D-glyceroyl phosphate (R01512, EC 2.7.2.3). Catalysed by phosphoglycerate kinase: HCAG_03385.
* 3-Phospho-D-glycerate <=> 3-Phosphonooxypyruvate. 3-Phospho-D-glycerate + NAD+ <=> 3-Phosphonooxypyruvate + NADH + H+ (R01513, EC 1.1.1.95). Catalysed by D-3-phosphoglycerate dehydrogenase / 2-oxoglutarate reductase: HCAG_03111, HCAG_09020.
* L-Serine <=> Pyruvate. L-Serine <=> Pyruvate + Ammonia (R00220, EC 4.3.1.17, 4.3.1.19). Catalysed by threonine dehydratase: HCAG_06253, HCAG_08889; L-serine/L-threonine ammonia-lyase: HCAG_04242.
* L-Serine <=> O-Phospho-L-serine. O-Phospho-L-serine + H2O <=> L-Serine + Orthophosphate (R00582, EC 3.1.3.3). Catalysed by phosphoserine phosphatase: HCAG_02122.
* O-Phospho-L-serine <=> 3-Phosphonooxypyruvate. O-Phospho-L-serine + 2-Oxoglutarate <=> 3-Phosphonooxypyruvate + L-Glutamate (R04173, EC 2.6.1.52). Catalysed by phosphoserine aminotransferase: HCAG_06856.
* L-Serine <=> L-Cysteine. L-Serine + Hydrogen sulfide <=> L-Cysteine + H2O (R00891, EC 4.2.1.22). Catalysed by cystathionine beta-synthase: HCAG_07434.
* L-Serine <=> L-Cystathionine. L-Serine + L-Homocysteine <=> L-Cystathionine + H2O (R01290, EC 4.2.1.22). Catalysed by cystathionine beta-synthase: HCAG_07434.
* L-Cystathionine <=> L-Cysteine. L-Cystathionine + H2O <=> L-Cysteine + Ammonia + 2-Oxobutanoate (R01001, EC 4.4.1.1). Catalysed by cystathionine gamma-lyase: HCAG_02710.
* L-Cystathionine <=> L-Homocysteine. L-Cystathionine + H2O <=> L-Homocysteine + Ammonia + Pyruvate (R01286, EC 4.4.1.13). Catalysed by cysteine-S-conjugate beta-lyase: HCAG_08029.
* 2-Oxo-5-methylthiopentanoic acid <=> Homomethionine. 2-Oxo-5-methylthiopentanoic acid + L-Amino acid <=> Homomethionine + 2-Oxo acid (R08622, EC 2.6.1.-). Catalysed by branched-chain amino acid aminotransferase: HCAG_03302, HCAG_08945.
* L-Homocysteine <=> L-Methionine. 5-Methyltetrahydropteroyltri-L-glutamate + L-Homocysteine <=> Tetrahydropteroyltri-L-glutamate + L-Methionine (R04405, EC 2.1.1.14). Catalysed by 5-methyltetrahydropteroyltriglutamate--homocysteine methyltransferase: HCAG_05565.
* D-Glycerate <=> 2-Phospho-D-glycerate. D-Glycerate + ATP <=> 2-Phospho-D-glycerate + ADP (R08572, EC 2.7.1.165). Catalysed by glycerate 2-kinase: HCAG_02620.
* 2-Phospho-D-glycerate <=> 3-Phospho-D-glycerate (R01518, EC 5.4.2.12). Catalysed by 2,3-bisphosphoglycerate-independent phosphoglycerate mutase: HCAG_05409.
* Ammonia <=> L-Glutamine. L-Glutamine + H2O <=> L-Glutamate + Ammonia (R00256, EC 6.3.5.5). Catalysed by carbamoyl-phosphate synthase large subunit: HCAG_02700; carbamoyl-phosphate synthase small subunit: HCAG_01939; carbamoyl-phosphate synthase / aspartate carbamoyltransferase: HCAG_08357.
* L-Proline <=> (S)-1-Pyrroline-5-carboxylate. L-Proline + NAD+ <=> (S)-1-Pyrroline-5-carboxylate + NADH + H+ (R01248, EC 1.5.1.2). Catalysed by pyrroline-5-carboxylate reductase: HCAG_03900.
* L-Proline <=> (S)-1-Pyrroline-5-carboxylate. L-Proline + NADP+ <=> (S)-1-Pyrroline-5-carboxylate + NADPH + H+ (R01251, EC 1.5.1.2). Catalysed by pyrroline-5-carboxylate reductase: HCAG_03900.
* L-Proline <=> (S)-1-Pyrroline-5-carboxylate. L-Proline + Quinone <=> (S)-1-Pyrroline-5-carboxylate + Hydroquinone (R01253, EC 1.5.5.2). Catalysed by proline dehydrogenase: HCAG_04545.
* ATP + Glycerol <=> ADP + sn-Glycerol 3-phosphate (R00847, EC 2.7.1.30). Catalysed by glycerol kinase: HCAG_01202, HCAG_01549.
* Links sn-Glycerol 3-phosphate and Glycerol. sn-Glycerol 3-phosphate + H2O <=> Glycerol + Orthophosphate (R00841, EC 3.1.3.21). Catalysed by glycerol-1-phosphatase: HCAG_03420.
* ADP <=> ATP. ATP + H2O <=> ADP + Orthophosphate (R00086, EC 3.6.1.5). Catalysed by Golgi apyrase: HCAG_00911.
* Links 1-Acylglycerol and Glycerol. 1-Acylglycerol + H2O <=> Glycerol + Fatty acid (R01351, EC 3.1.1.23). Catalysed by acylglycerol lipase: HCAG_06071; acylglycerol lipase: HCAG_08223.
* Links D-Glyceraldehyde and D-Glycerate. D-Glyceraldehyde + NAD+ + H2O <=> D-Glycerate + NADH + H+ (R01752, EC 1.2.1.3). Catalysed by aldehyde dehydrogenase (NAD+): HCAG_06205, HCAG_08367.
* Links Triacylglycerol and 1,2-Diacyl-sn-glycerol. Triacylglycerol + H2O <=> 1,2-Diacyl-sn-glycerol + Fatty acid (R02250, EC 3.1.1.3). Catalysed by triacylglycerol lipase: HCAG_04423; TAG lipase / steryl ester hydrolase / phospholipase A2 / LPA acyltransferase: HCAG_06225; TAG lipase / lysophosphatidylethanolamine acyltransferase: HCAG_01982; lipase ATG15: HCAG_08049.
* 1,2-Diacyl-sn-glycerol <=> Phosphatidate. Phosphatidate + H2O <=> 1,2-Diacyl-sn-glycerol + Orthophosphate (R02239, EC 3.1.3.4). Catalysed by phosphatidate phosphatase LPIN: HCAG_02361; diacylglycerol diphosphate phosphatase / phosphatidate phosphatase: HCAG_05799.
* CDP-diacylglycerol <=> Phosphatidylserine. CDP-diacylglycerol + L-Serine <=> CMP + Phosphatidylserine (R01800, EC 2.7.8.8). Catalysed by CDP-diacylglycerol---serine O-phosphatidyltransferase: HCAG_05314.
* Phosphatidylserine <=> Phosphatidylethanolamine. Phosphatidylserine <=> Phosphatidylethanolamine + CO2 (R02055, EC 4.1.1.65). Catalysed by phosphatidylserine decarboxylase: HCAG_01115, HCAG_02266.
* Phosphatidylethanolamine <=> Phosphatidate. Phosphatidylethanolamine + H2O <=> Ethanolamine + Phosphatidate (R02051, EC 3.1.4.4). Catalysed by phospholipase D1/2: HCAG_03502, HCAG_06491.
* Phosphatidate <=> CDP-diacylglycerol. CTP + Phosphatidate <=> Diphosphate + CDP-diacylglycerol (R01799, EC 2.7.7.41). Catalysed by phosphatidate cytidylyltransferase: HCAG_01365.
* Phosphatidylcholine <=> Phosphatidate. Phosphatidylcholine + H2O <=> Phosphatidate + Choline (R01310, EC 3.1.4.4). Catalysed by phospholipase D1/2: HCAG_03502, HCAG_06491.
* Phosphatidate <=> 1-Acyl-sn-glycerol 3-phosphate. Phosphatidate + CoA <=> 1-Acyl-sn-glycerol 3-phosphate + Acyl-CoA (R02241, EC 2.3.1.51). Catalysed by lysophosphatidate acyltransferase: HCAG_07338; lysophospholipid acyltransferase: HCAG_08267; TAG lipase / steryl ester hydrolase / phospholipase A2 / LPA acyltransferase: HCAG_06225; 1-acylglycerol-3-phosphate O-acyltransferase: HCAG_03998.
* Phosphatidylcholine <=> 1,2-Diacyl-sn-glycerol. Phosphatidylcholine + H2O <=> 1,2-Diacyl-sn-glycerol + Choline phosphate (R01312, EC 3.1.4.3). Catalysed by phospholipase C: HCAG_01279.
* Links 1,2-Diacyl-sn-glycerol and Triacylglycerol. Phospholipid + 1,2-Diacyl-sn-glycerol <=> Lysophospholipid + Triacylglycerol (R05333, EC 2.3.1.158). Catalysed by phospholipid:diacylglycerol acyltransferase: HCAG_05471.
* Links Triacylglycerol and 1,2-Diacyl-sn-glycerol. Triacylglycerol + CoA <=> 1,2-Diacyl-sn-glycerol + Acyl-CoA (R02251, EC 2.3.1.20). Catalysed by diacylglycerol O-acyltransferase 1: HCAG_07348.
* Phosphatidylcholine <=> (9Z,12Z,15Z)-Octadecatrienoic acid. Phosphatidylcholine + H2O <=> 1-Acyl-sn-glycero-3-phosphocholine + (9Z,12Z,15Z)-Octadecatrienoic acid (R07859, EC 3.1.1.4). Catalysed by TAG lipase / steryl ester hydrolase / phospholipase A2 / LPA acyltransferase: HCAG_06225; cytosolic phospholipase A2: HCAG_03912.
* Phosphatidylethanolamine <=> 1,2-Diacyl-sn-glycerol. Phosphatidylethanolamine + H2O <=> 1,2-Diacyl-sn-glycerol + Ethanolamine phosphate (R02052, EC 3.1.4.3). Catalysed by phospholipase C: HCAG_01279.
* Phosphatidylethanolamine <=> Phosphatidyl-N-methylethanolamine. S-Adenosyl-L-methionine + Phosphatidylethanolamine <=> S-Adenosyl-L-homocysteine + Phosphatidyl-N-methylethanolamine (R02056, EC 2.1.1.17). Catalysed by phosphatidylethanolamine/phosphatidyl-N-methylethanolamine N-methyltransferase: HCAG_01984; phosphatidylethanolamine N-methyltransferase: HCAG_07288.
* Phosphatidyl-N-methylethanolamine <=> Phosphatidyl-N-dimethylethanolamine. S-Adenosyl-L-methionine + Phosphatidyl-N-methylethanolamine <=> S-Adenosyl-L-homocysteine + Phosphatidyl-N-dimethylethanolamine (R03424, EC 2.1.1.71). Catalysed by phosphatidylethanolamine/phosphatidyl-N-methylethanolamine N-methyltransferase: HCAG_01984.
* Phosphatidyl-N-dimethylethanolamine <=> Phosphatidylcholine. S-Adenosyl-L-methionine + Phosphatidyl-N-dimethylethanolamine <=> S-Adenosyl-L-homocysteine + Phosphatidylcholine (R01320, EC 2.1.1.71). Catalysed by phosphatidylethanolamine/phosphatidyl-N-methylethanolamine N-methyltransferase: HCAG_01984.
* Phosphatidylethanolamine <=> 1,2-Diacyl-sn-glycerol. CDP-ethanolamine + 1,2-Diacyl-sn-glycerol <=> CMP + Phosphatidylethanolamine (R02057, EC 2.7.8.1). Catalysed by ethanolaminephosphotransferase: HCAG_01230, HCAG_02782.
* ADP <=> ATP. ATP + NDP <=> ADP + Nucleoside triphosphate (R00331, EC 2.7.4.6). Catalysed by nucleoside-diphosphate kinase: HCAG_00544.
* L-Ornithine <=> L-Glutamate 5-semialdehyde. L-Ornithine + 2-Oxoglutarate <=> L-Glutamate 5-semialdehyde + L-Glutamate (R00667, EC 2.6.1.13). Catalysed by ornithine--oxo-acid transaminase: HCAG_07844.
* L-Glutamate 5-semialdehyde <=> L-Glutamyl 5-phosphate. L-Glutamate 5-semialdehyde + Orthophosphate + NADP+ <=> L-Glutamyl 5-phosphate + NADPH + H+ (R03313, EC 1.2.1.41). Catalysed by glutamate-5-semialdehyde dehydrogenase: HCAG_07464.
